267747.3 (emmamglass/PATHGENN): alpha-Linolenic acid metabolism
Organism: Cutibacterium acnes KPA171202
3 reactions and 1 gene.
The model file names no subsystems; reactions are grouped by the subsystem or pathway that their identifiers have in BiGG, VMH, KEGG or MetaCyc, so a group may be only a fragment of its pathway.
Gene identifiers with a prefix, such as cdo:CDOO_09020, appear to be sequence matches in KEGG and can belong to other species.

1. rxn07686 (rxn07686_c), EC 1.3.3.6
   OPC4-CoA + FAD ⇌ trans-2-Enoyl-OPC4-CoA + FADH2  (cytosol)
   Genes: cdo:CDOO_09020

2. rxn07678 (rxn07678_c), EC 1.3.3.6
   OPC8-CoA + FAD ⇌ trans-2-Enoyl-OPC8-CoA + FADH2  (cytosol)
   Genes: cdo:CDOO_09020

3. rxn07682 (rxn07682_c), EC 1.3.3.6
   OPC6-CoA + FAD ⇌ trans-2-Enoyl-OPC6-CoA + FADH2  (cytosol)
   Genes: cdo:CDOO_09020